One subsystem of Path2Models BMID000000141505, a genome-scale metabolic model of Citrobacter koseri (strain ATCC BAA-895 / CDC 4225-83 / SGSC4696): 14 reactions and 16 genes.
The model assigns no subsystems; reactions are grouped by the KEGG pathway of their KEGG reaction, so a group may be only a fragment of its pathway. Arrows are two-way because the pipeline did not curate directions.

reaction | equation | compartment | EC | gene rule | PMID
L-cysteine:[ThiI] sulfurtransferase | L-cysteine zwitterion + [Enzyme]-cysteine ⇌ L-alanine zwitterion + [Enzyme]-S-sulfanylcysteine | intracellular | 2.8.1.7 | iscS or sufS | -
R07461 | [Enzyme]-S-sulfanylcysteine + C15813 ⇌ C15814 | intracellular | - | thiI | -
ATP:4-methyl-5-(2-hydroxyethyl)-thiazole 2-phosphotransferase | H(+) + ADP + 4-methyl-5-(2-phosphonatooxyethyl)thiazole(2-) ⇌ ATP + 5-(2-hydroxyethyl)-4-methylthiazole | intracellular | 2.7.1.50 | thiM or MetaCyc_GJ8L_680_MONOMER | -
ATP:4-amino-2-methyl-5-phosphomethylpyrimidine phosphotransferase | 2-Methyl-4-amino-5-hydroxymethylpyrimidine diphosphate + ADP ⇌ ATP + 4-amino-2-methyl-5-phosphonatomethylpyrimidine(2-) | intracellular | 2.7.4.7 | thiD or MetaCyc_GJ8L_681_MONOMER | -
ATP:4-amino-5-hydroxymethyl-2-methylpyrimidine 5-phosphotransferase | H(+) + ADP + 4-amino-2-methyl-5-phosphonatomethylpyrimidine(2-) ⇌ ATP + 4-amino-5-hydroxymethyl-2-methylpyrimidine | intracellular | 2.7.1.49 | thiD or MetaCyc_GJ8L_681_MONOMER | -
R03472 | 4-amino-5-hydroxymethyl-2-methylpyrimidine ⇌ 5-amino-1-(5-phosphonato-D-ribosyl)imidazol-3-ium | intracellular | - | thiC | -
2-methyl-4-amino-5-hydroxymethylpyrimidine-diphosphate:4-methyl-5-(2-phosphoethyl)-thiazole 2-methyl-4-aminopyridine-5-methenyltransferase | H(+) + 2-Methyl-4-amino-5-hydroxymethylpyrimidine diphosphate + 4-methyl-5-(2-phosphonatooxyethyl)thiazole(2-) ⇌ diphosphate(3-) + thiamine(1+) monophosphate(2-) | intracellular | 2.5.1.3 | thiE or MetaCyc_GJ8L_2985_MONOMER | -
ATP:[ThiS] adenylyltransferase | diphosphate(3-) + C15813 ⇌ C15810 + ATP | intracellular | 2.7.7.73 | thiF | -
ATP:thiamin-phosphate phosphotransferase | ATP + thiamine(1+) monophosphate(2-) ⇌ ADP + Thiamine diphosphate | intracellular | 2.7.4.16 | thiL or MetaCyc_GJ8L_2737_MONOMER | -
Thiamin diphosphate phosphohydrolase | H2O + Thiamine diphosphate ⇌ H(+) + thiamine(1+) monophosphate(2-) + phosphate | intracellular | 3.6.1.15 | thiL | -
ATP:thiamine phosphotransferase | H(+) + thiamine(1+) monophosphate(2-) + ADP ⇌ ATP + Thiamine | intracellular | 2.7.1.89 | thiK | -
thiamin monophosphate phosphohydrolase | H2O + thiamine(1+) monophosphate(2-) ⇌ phosphate + Thiamine | intracellular | 3.1.3.- | thiK | -
1-Deoxy-D-xylulose-5-phosphate pyruvate-lyase (carboxylating) | H(+) + pyruvate + D-glyceraldehyde 3-phosphate ⇌ CO(2) + 1-deoxy-D-xylulose 5-phosphate(2-) | intracellular | 2.2.1.7 | dxs or MetaCyc_GJ8L_2734_MONOMER | -
2-(2-carboxy-4-methylthiazol-5-yl)ethyl phosphate isomerase | 2-(2-carboxy-4-methylthiazol-5-yl)ethyl phosphate ⇌ (R,Z)- 2-(2-carboxy-4-methylthiazol-5(2H)-ylidene)ethyl phosphate | intracellular | 5.3.99.10 | - | -

Subsystem: Thiamine metabolism